One subsystem of AGORA2 Bifidobacterium breve JCM 7019, a genome-scale metabolic model of Bifidobacterium breve JCM 7019, version 2.01: 8 reactions and 5 genes.

1. dihydrodipicolinate synthase, EC 4.3.3.7
   L-Aspartate 4-semialdehyde + Pyruvate → 2,3-Dihydrodipicolinate + 2 Water + proton  (cytosol)

2. dihydrodipicolinate reductase (NADPH), EC 1.3.1.26
   2,3-Dihydrodipicolinate + proton + Nicotinamide adenine dinucleotide phosphate - reduced → Nicotinamide adenine dinucleotide phosphate + 2,3,4,5-Tetrahydrodipicolinate  (cytosol)

3. tetrahydrodipicolinate succinylase, EC 2.3.1.117
   Water + Succinyl-CoA + 2,3,4,5-Tetrahydrodipicolinate → Coenzyme A + N-Succinyl-2-L-amino-6-oxoheptanedioate  (cytosol)
   Genes: B7019_RS07895

4. succinyldiaminopimelate transaminase, EC 2.6.1.17
   2-Oxoglutarate + N-Succinyl-LL-2,6-diaminoheptanedioate ⇌ L-glutamate + N-Succinyl-2-L-amino-6-oxoheptanedioate  (cytosol)
   Genes: B7019_RS03320

5. L-2-Amino-6-oxopimelate conversion to 2,3,4,5-Tetrahydrodipicolinate (spontaneous)
   L-2-Amino-6-oxopimelate → Water + proton + 2,3,4,5-Tetrahydrodipicolinate  (cytosol)

6. succinyl-diaminopimelate desuccinylase, EC 3.5.1.18
   Water + N-Succinyl-LL-2,6-diaminoheptanedioate → LL-2,6-Diaminoheptanedioate + Succinate  (cytosol)
   Genes: B7019_RS09200

7. diaminopimelate epimerase, EC 5.1.1.7
   LL-2,6-Diaminoheptanedioate ⇌ meso-2,6-Diaminoheptanedioate  (cytosol)
   Genes: B7019_RS03120

8. diaminopimelate decarboxylase, EC 4.1.1.20
   meso-2,6-Diaminoheptanedioate + proton → Carbon dioxide + L-lysine  (cytosol)
   Genes: B7019_RS09295

Subsystem: Lysine metabolism